One subsystem of GCF_009874205.1 (pascalaldo/bigg_models_data), a genome-scale metabolic model of an organism or community that the file does not name: 31 reactions and 51 genes.
The model file names no subsystems; reactions are grouped by the subsystem or pathway that their identifiers have in BiGG, VMH, KEGG or MetaCyc, so a group may be only a fragment of its pathway.

reaction | equation | compartment | EC | gene rule | PMID
Acetaldehyde reversible transport | Acetaldehyde [extracellular space] ⇌ Acetaldehyde [cytosol] | several | - | none (spontaneous) | -
N-acetyl-D-mannosamine transport via PTS | N-Acetyl-D-mannosamine [extracellular space] + Phosphoenolpyruvate [cytosol] → N-Acetyl-D-mannosamine 6-phosphate [cytosol] + Pyruvate [cytosol] | several | - | CLOINNGCF_009874205_08735 or (CLOINNGCF_009874205_11960 and CLOINNGCF_009874205_15165) | -
N-acetylneuraminate proton symport | N-Acetylneuraminate [extracellular space] + H+ [extracellular space] → N-Acetylneuraminate [cytosol] + H+ [cytosol] | several | - | CLOINNGCF_009874205_21105 | -
L alanine reversible transport via proton symport | L-Alanine [extracellular space] + H+ [extracellular space] → L-Alanine [cytosol] + H+ [cytosol] | several | - | CLOINNGCF_009874205_02705 or CLOINNGCF_009874205_20200 | -
Alanine-Sodium symporter | L-Alanine [extracellular space] + Sodium [extracellular space] → L-Alanine [cytosol] + Sodium [cytosol] | several | - | CLOINNGCF_009874205_02705 or CLOINNGCF_009874205_20200 | -
Biotin uptake | Biotin [extracellular space] + H+ [extracellular space] → Biotin [cytosol] + H+ [cytosol] | several | - | CLOINNGCF_009874205_10680 | -
Benzoate transport (diffusion) | Benzoate [extracellular space] ⇌ Benzoate [cytosol] | several | - | none (spontaneous) | -
CO2 transporter via diffusion | CO2 [extracellular space] ⇌ CO2 [cytosol] | several | - | none (spontaneous) | -
Deoxyribose transport via ABC system | ATP [cytosol] + Deoxyribose [extracellular space] + H2O [cytosol] → ADP [cytosol] + Deoxyribose [cytosol] + H+ [cytosol] + Phosphate [cytosol] | several | - | CLOINNGCF_009874205_03080 and CLOINNGCF_009874205_04800 | -
Iron  II  transport | Fe2+ [extracellular space] → Fe2+ [cytosol] | several | - | CLOINNGCF_009874205_02690 or CLOINNGCF_009874205_05780 or CLOINNGCF_009874205_06350 or CLOINNGCF_009874205_08765 or CLOINNGCF_009874205_08770 or CLOINNGCF_009874205_08775 or CLOINNGCF_009874205_15700 or CLOINNGCF_009874205_21805 or CLOINNGCF_009874205_21810 | -
Fructose transport via PEP:Pyr PTS (f6p generating) | D-Fructose [extracellular space] + Phosphoenolpyruvate [cytosol] → D-Fructose 6-phosphate [cytosol] + Pyruvate [cytosol] | several | - | CLOINNGCF_009874205_12785 or (CLOINNGCF_009874205_03000 and CLOINNGCF_009874205_03005) or (CLOINNGCF_009874205_10920 and CLOINNGCF_009874205_10925) or (CLOINNGCF_009874205_03980 and CLOINNGCF_009874205_09870 and CLOINNGCF_009874205_13425) or (CLOINNGCF_009874205_05820 and CLOINNGCF_009874205_11630 and CLOINNGCF_009874205_11635) or (CLOINNGCF_009874205_06595 and CLOINNGCF_009874205_10135 and CLOINNGCF_009874205_13255 and CLOINNGCF_009874205_18405) or (CLOINNGCF_009874205_10235 and CLOINNGCF_009874205_16575 and CLOINNGCF_009874205_17215 and CLOINNGCF_009874205_17865) or (CLOINNGCF_009874205_22085 and CLOINNGCF_009874205_22090 and CLOINNGCF_009874205_22095 and CLOINNGCF_009874205_22105) | -
Glycine reversible transport via proton symport | Glycine [extracellular space] + H+ [extracellular space] → Glycine [cytosol] + H+ [cytosol] | several | - | CLOINNGCF_009874205_02705 | -
Guanine transport | Guanine [extracellular space] ⇌ Guanine [cytosol] | several | - | CLOINNGCF_009874205_18095 | -
Guanine reversible transport via proton symport | Guanine [extracellular space] + H+ [extracellular space] → Guanine [cytosol] + H+ [cytosol] | several | - | CLOINNGCF_009874205_18910 | -
H2O transport via diffusion | H2O [extracellular space] ⇌ H2O [cytosol] | several | - | none (spontaneous) | -
Hypoxanthine reversible transport via proton symport | H+ [extracellular space] + Hypoxanthine [extracellular space] → H+ [cytosol] + Hypoxanthine [cytosol] | several | - | CLOINNGCF_009874205_18910 | -
Potassium reversible transport  via proton symport | H+ [extracellular space] + Potassium [extracellular space] → H+ [cytosol] + Potassium [cytosol] | several | - | CLOINNGCF_009874205_19410 | -
Maltose transport in via proton symport | H+ [extracellular space] + Maltose [extracellular space] → H+ [cytosol] + Maltose [cytosol] | several | - | CLOINNGCF_009874205_21105 | -
D mannose transport in via proton symport | H+ [extracellular space] + D-Mannose [extracellular space] → H+ [cytosol] + D-Mannose [cytosol] | several | - | CLOINNGCF_009874205_21105 | -
Ammonia reversible transport | Ammonium [extracellular space] ⇌ Ammonium [cytosol] | several | - | CLOINNGCF_009874205_04610 | -
Heme transport | Protoheme [extracellular space] ⇌ Protoheme [cytosol] | several | - | CLOINNGCF_009874205_03240 | -
Pantothenate reversible transport via proton symport | H+ [extracellular space] + (R)-Pantothenate [extracellular space] → H+ [cytosol] + (R)-Pantothenate [cytosol] | several | - | - | -
Spermidine transport in via proton antiport | H+ [extracellular space] + Spermidine [cytosol] → H+ [cytosol] + Spermidine [extracellular space] | several | - | CLOINNGCF_009874205_08705 | -
Sucrose transport in via proton symport | H+ [extracellular space] + Sucrose [extracellular space] → H+ [cytosol] + Sucrose [cytosol] | several | - | CLOINNGCF_009874205_21105 | -
Thymine reversible transport via facilated diffusion | Thymine [extracellular space] ⇌ Thymine [cytosol] | several | - | CLOINNGCF_009874205_18095 | -
Uracil transport via facilated diffusion | Uracil [extracellular space] ⇌ Uracil [cytosol] | several | - | CLOINNGCF_009874205_18095 | -
D xylose reversible transport | D-Xylose [extracellular space] ⇌ D-Xylose [cytosol] | several | - | CLOINNGCF_009874205_10300 and CLOINNGCF_009874205_17990 and CLOINNGCF_009874205_18755 and CLOINNGCF_009874205_18760 | -
Boundary reactions, extracellular space, both ways: L-Arabinose; Glycolate.
Boundary reactions, cytosol, both ways: D-Aspartate; 4-Aminobutanal.

Subsystem: Transport, extracellular